Pathway: Biosynthesis of cofactors - Leifsonia sp. ZF2019
KEGG pathway leiz01240
Organism: Leifsonia sp. ZF2019 (Prokaryotes > Bacteria > Actinomycetota > Leifsonia)
The steps and any description are KEGG's general ones. This genome's genes are matched to them by orthology.
Only part of this genome's gene assignments is listed here.
Class: Pathway map

Lipoic acid biosynthesis, plants and bacteria, octanoyl-ACP => dihydrolipoyl-E2/H (module M00881, complete in this genome):
1) Octanoyl-[acp] => [Lipoyl-carrier protein E2]-N6-octanoyl-L-lysine. Octanoyl-[acp] + Lipoyl-carrier protein E2 <=> [Lipoyl-carrier protein E2]-N6-octanoyl-L-lysine + Acyl-carrier protein (R12427, EC 2.3.1.181). Catalysed by lipoyl(octanoyl) transferase: lipB (IT072_12110).
2) [Lipoyl-carrier protein E2]-N6-octanoyl-L-lysine => Enzyme N6-(dihydrolipoyl)lysine. [Lipoyl-carrier protein E2]-N6-octanoyl-L-lysine + [Fe-S] cluster scaffold protein carrying a [4Fe-4S]2+ cluster + 2 S-Adenosyl-L-methionine + 2 Reduced [2Fe-2S] ferredoxin + 8 H+ <=> Enzyme N6-(dihydrolipoyl)lysine + [Fe-S] cluster scaffold protein + 2 Hydrogen sulfide + 4 Fe2+ + 2 L-Methionine + 2 5'-Deoxyadenosine + 2 Oxidized [2Fe-2S] ferredoxin (R12423, EC 2.8.1.8). Catalysed by lipoyl synthase: lipA (IT072_12115).
3) From the substrate of step 1: Octanoyl-[acp] => [Glycine cleavage system H]-N6-octanoyl-L-lysine. Octanoyl-[acp] + Glycine cleavage system H <=> [Glycine cleavage system H]-N6-octanoyl-L-lysine + Acyl-carrier protein (R12428, EC 2.3.1.181). Catalysed by lipoyl(octanoyl) transferase: lipB.
4) [Glycine cleavage system H]-N6-octanoyl-L-lysine => Dihydrolipoylprotein. [Glycine cleavage system H]-N6-octanoyl-L-lysine + [Fe-S] cluster scaffold protein carrying a [4Fe-4S]2+ cluster + 2 S-Adenosyl-L-methionine + 2 Reduced [2Fe-2S] ferredoxin + 8 H+ <=> Dihydrolipoylprotein + [Fe-S] cluster scaffold protein + 2 Hydrogen sulfide + 4 Fe2+ + 2 L-Methionine + 2 5'-Deoxyadenosine + 2 Oxidized [2Fe-2S] ferredoxin (R12424, EC 2.8.1.8). Catalysed by lipoyl synthase: lipA.

Adenine ribonucleotide biosynthesis, IMP => ADP,ATP (module M00049, complete in this genome):
1) IMP => N6-(1,2-Dicarboxyethyl)-AMP. Reaction R01135.
2) N6-(1,2-Dicarboxyethyl)-AMP => AMP. N6-(1,2-Dicarboxyethyl)-AMP <=> Fumarate + AMP (R01083, EC 4.3.2.2). Catalysed by adenylosuccinate lyase: purB (IT072_20280).
3) AMP => ADP. Reaction R00127 or R00333.
4) ADP => ATP. ATP + NDP <=> ADP + Nucleoside triphosphate (R00331, EC 2.7.4.6). Catalysed by nucleoside-diphosphate kinase: ndk (IT072_09910).

Heme biosynthesis, animals and fungi, glycine => heme (module M00868, partly present):
1) Glycine => 5-Aminolevulinate. Reaction R00830.
2) 5-Aminolevulinate => Porphobilinogen. 2 5-Aminolevulinate <=> Porphobilinogen + 2 H2O (R00036, EC 4.2.1.24). Catalysed by porphobilinogen synthase: hemB (IT072_00770).
3) Porphobilinogen => Hydroxymethylbilane. 4 Porphobilinogen + H2O <=> Hydroxymethylbilane + 4 Ammonia (R00084, EC 2.5.1.61). Catalysed by hydroxymethylbilane synthase: hemC (IT072_00760).
4) Hydroxymethylbilane => Uroporphyrinogen III. Reaction R03165.
5) Uroporphyrinogen III => Coproporphyrinogen III. Uroporphyrinogen III <=> Coproporphyrinogen III + 4 CO2 (R03197, EC 4.1.1.37). Catalysed by uroporphyrinogen decarboxylase: hemE (IT072_00725).
6) Coproporphyrinogen III => Protoporphyrinogen IX. Reaction R03220.
7) Protoporphyrinogen IX => Protoporphyrin. Protoporphyrinogen IX + 3 Oxygen <=> Protoporphyrin + 3 Hydrogen peroxide (R03222, EC 1.3.3.4). Catalysed by protoporphyrinogen/coproporphyrinogen III oxidase: hemG (IT072_00730).
8) Protoporphyrin => Heme. Reaction R00310.

NAD biosynthesis, aspartate => quinolinate => NAD (module M00115, partly present):
1) L-Aspartate => Iminoaspartate. L-Aspartate + Oxygen <=> Iminoaspartate + Hydrogen peroxide (R00481, EC 1.4.3.16). Catalysed by L-aspartate oxidase: nadB (IT072_13115).
2) Iminoaspartate => Quinolinate. Quinolinate + 2 H2O + Orthophosphate <=> Iminoaspartate + Glycerone phosphate (R04292, EC 2.5.1.72). Catalysed by quinolinate synthase: nadA (IT072_13110).
3) Quinolinate => Nicotinate D-ribonucleotide. Reaction R03348.
4) Nicotinate D-ribonucleotide => Deamino-NAD+. Reaction R03005.
5) Deamino-NAD+ => NAD+. ATP + Deamino-NAD+ + Ammonia <=> AMP + Diphosphate + NAD+ (R00189, EC 6.3.1.5). Catalysed by NAD+ synthase: nadE (IT072_09625).

Further reactions:
* Isochorismate => 2-Succinyl-5-enolpyruvyl-6-hydroxy-3-cyclohexene-1-carboxylate. Isochorismate + 2-Oxoglutarate <=> 2-Succinyl-5-enolpyruvyl-6-hydroxy-3-cyclohexene-1-carboxylate + CO2 (R08165, EC 2.2.1.9). Catalysed by 2-succinyl-5-enolpyruvyl-6-hydroxy-3-cyclohexene-1-carboxylate synthase: menD (IT072_00975).
* 3-Ketoglutaryl-[acp] methyl ester => 3-Hydroxyglutaryl-[acp] methyl ester. 3-Ketoglutaryl-[acp] methyl ester + NADPH + H+ <=> 3-Hydroxyglutaryl-[acp] methyl ester + NADP+ (R10116, EC 1.1.1.100). Catalysed by 3-oxoacyl-[acyl-carrier protein] reductase: IT072_08800, fabG (IT072_11215), IT072_14475.
* 3-Ketopimeloyl-[acp] methyl ester => 3-Hydroxypimeloyl-[acp] methyl ester. 3-Ketopimeloyl-[acp] methyl ester + NADPH + H+ <=> 3-Hydroxypimeloyl-[acp] methyl ester + NADP+ (R10120, EC 1.1.1.100). Catalysed by 3-oxoacyl-[acyl-carrier protein] reductase: IT072_08800, fabG, IT072_14475.
* GTP => 2,5-Diamino-6-(5-phospho-D-ribosylamino)pyrimidin-4(3H)-one. GTP + 4 H2O <=> Formate + 2,5-Diamino-6-(5-phospho-D-ribosylamino)pyrimidin-4(3H)-one + 2 Orthophosphate (R00425, EC 3.5.4.25). Catalysed by 3,4-dihydroxy 2-butanone 4-phosphate synthase / GTP cyclohydrolase II: ribA (IT072_05570).
* 2,5-Diamino-6-(5-phospho-D-ribosylamino)pyrimidin-4(3H)-one => 5-Amino-6-(5'-phosphoribosylamino)uracil. 2,5-Diamino-6-(5-phospho-D-ribosylamino)pyrimidin-4(3H)-one + H2O <=> 5-Amino-6-(5'-phosphoribosylamino)uracil + Ammonia (R03459, EC 3.5.4.26). Catalysed by diaminohydroxyphosphoribosylaminopyrimidine deaminase / 5-amino-6-(5-phosphoribosylamino)uracil reductase: ribD (IT072_05580).
* 5-Amino-6-(5'-phosphoribosylamino)uracil => 5-Amino-6-(5'-phospho-D-ribitylamino)uracil. 5-Amino-6-(5'-phospho-D-ribitylamino)uracil + NADP+ <=> 5-Amino-6-(5'-phosphoribosylamino)uracil + NADPH + H+ (R03458, EC 1.1.1.193). Catalysed by diaminohydroxyphosphoribosylaminopyrimidine deaminase / 5-amino-6-(5-phosphoribosylamino)uracil reductase: ribD.
* D-Ribulose 5-phosphate => L-3,4-Dihydroxybutan-2-one 4-phosphate. D-Ribulose 5-phosphate <=> L-3,4-Dihydroxybutan-2-one 4-phosphate + Formate (R07281, EC 4.1.99.12). Catalysed by 3,4-dihydroxy 2-butanone 4-phosphate synthase / GTP cyclohydrolase II: ribA.
* 4-Amino-5-hydroxymethyl-2-methylpyrimidine diphosphate + 2-(2-Carboxy-4-methylthiazol-5-yl)ethyl phosphate => Thiamin monophosphate. 4-Amino-5-hydroxymethyl-2-methylpyrimidine diphosphate + 2-(2-Carboxy-4-methylthiazol-5-yl)ethyl phosphate <=> Thiamin monophosphate + Diphosphate + CO2 (R10712, EC 2.5.1.3). Catalysed by thiamine-phosphate pyrophosphorylase: thiE (IT072_20365).
* Thiamin monophosphate => Thiamin diphosphate. ATP + Thiamin monophosphate <=> ADP + Thiamin diphosphate (R00617, EC 2.7.4.16). Catalysed by thiamine-monophosphate kinase: thiL (IT072_09035).
* Coproporphyrinogen III => Coproporphyrin III. Coproporphyrinogen III + 3 Oxygen <=> Coproporphyrin III + 3 Hydrogen peroxide (R04178, EC 1.3.3.15). Catalysed by protoporphyrinogen/coproporphyrinogen III oxidase: hemG.
* L-Tryptophan => L-Formylkynurenine. L-Tryptophan + Oxygen <=> L-Formylkynurenine (R00678, EC 1.13.11.11). Catalysed by tryptophan 2,3-dioxygenase: kynA (IT072_18185).
* D-Fructose 6-phosphate => D-Mannose 6-phosphate. D-Mannose 6-phosphate <=> D-Fructose 6-phosphate (R00772, EC 5.3.1.8). Catalysed by mannose-6-phosphate isomerase: manA (IT072_06005).
* 7,8-Dihydroneopterin => 6-(Hydroxymethyl)-7,8-dihydropterin. 7,8-Dihydroneopterin <=> Glycolaldehyde + 6-(Hydroxymethyl)-7,8-dihydropterin (R03504, EC 4.1.2.25). Catalysed by 7,8-dihydroneopterin aldolase/epimerase/oxygenase: folB (IT072_16870).
* 6-(Hydroxymethyl)-7,8-dihydropterin => Dihydropteroate. 6-(Hydroxymethyl)-7,8-dihydropterin + 4-Aminobenzoate <=> Dihydropteroate + H2O (R03066, EC 2.5.1.15). Catalysed by dihydropteroate synthase: folP (IT072_16875).
* 6-Hydroxymethyl-7,8-dihydropterin diphosphate => Dihydropteroate. 6-Hydroxymethyl-7,8-dihydropterin diphosphate + 4-Aminobenzoate <=> Diphosphate + Dihydropteroate (R03067, EC 2.5.1.15). Catalysed by dihydropteroate synthase: folP.
* D-Glucose 1-phosphate => UDP-glucose. UTP + D-Glucose 1-phosphate <=> Diphosphate + UDP-glucose (R00289, EC 2.7.7.9). Catalysed by UTP--glucose-1-phosphate uridylyltransferase: galU (IT072_14665).
* 2-Oxo-3-hydroxy-4-phosphobutanoate <=> O-Phospho-4-hydroxy-L-threonine. O-Phospho-4-hydroxy-L-threonine + 2-Oxoglutarate <=> 2-Oxo-3-hydroxy-4-phosphobutanoate + L-Glutamate (R05085, EC 2.6.1.52). Catalysed by phosphoserine aminotransferase: IT072_14900.
* 3-Methyl-2-oxobutanoic acid => 2-Dehydropantoate. 5,10-Methylenetetrahydrofolate + 3-Methyl-2-oxobutanoic acid + H2O <=> Tetrahydrofolate + 2-Dehydropantoate (R01226, EC 2.1.2.11). Catalysed by 3-methyl-2-oxobutanoate hydroxymethyltransferase: panB (IT072_12155).
* Pantetheine 4'-phosphate => Dephospho-CoA. ATP + Pantetheine 4'-phosphate <=> Diphosphate + Dephospho-CoA (R03035, EC 2.7.7.3). Catalysed by pantetheine-phosphate adenylyltransferase: coaD (IT072_09055).
* Thiamin monophosphate => Thiamine. Thiamin monophosphate + H2O <=> Thiamine + Orthophosphate (R02135, EC 3.1.3.1). Catalysed by alkaline phosphatase: phoA (IT072_19760).
* L-Glutamine => Carbamoyl phosphate. 2 ATP + L-Glutamine + HCO3- + H2O <=> 2 ADP + Orthophosphate + L-Glutamate + Carbamoyl phosphate (R00575, EC 6.3.5.5). Catalysed by carbamoyl-phosphate synthase large subunit: carB (IT072_11620); carbamoyl-phosphate synthase small subunit: carA (IT072_11625).
* N-Carbamoyl-L-aspartate => (S)-Dihydroorotate. (S)-Dihydroorotate + H2O <=> N-Carbamoyl-L-aspartate (R01993, EC 3.5.2.3). Catalysed by dihydroorotase: IT072_11635.
* Orotidine 5'-phosphate => UMP. Orotidine 5'-phosphate <=> UMP + CO2 (R00965, EC 4.1.1.23). Catalysed by orotidine-5'-phosphate decarboxylase: pyrF (IT072_11615).
* (R)-Pantoate + beta-Alanine => Pantothenate. ATP + (R)-Pantoate + beta-Alanine <=> AMP + Diphosphate + Pantothenate (R02473, EC 6.3.2.1). Catalysed by pantoate--beta-alanine ligase: IT072_16840.
* GTP => (8S)-3',8-Cyclo-7,8-dihydroguanosine 5'-triphosphate. GTP + S-Adenosyl-L-methionine + Reduced acceptor <=> (8S)-3',8-Cyclo-7,8-dihydroguanosine 5'-triphosphate + 5'-Deoxyadenosine + L-Methionine + Acceptor (R09394, EC 4.1.99.22). Catalysed by GTP 3',8-cyclase: moaA (IT072_07810).
* UDP <=> UTP. ATP + UDP <=> ADP + UTP (R00156, EC 2.7.4.6). Catalysed by nucleoside-diphosphate kinase: ndk.
* CTP <=> CDP. ATP + CDP <=> ADP + CTP (R00570, EC 2.7.4.6). Catalysed by nucleoside-diphosphate kinase: ndk.
* D-Ribose 5-phosphate + D-Glyceraldehyde 3-phosphate + L-Glutamine => Pyridoxal phosphate. D-Ribose 5-phosphate + D-Glyceraldehyde 3-phosphate + L-Glutamine <=> Pyridoxal phosphate + L-Glutamate + 3 H2O + Orthophosphate (R10089, EC 4.3.3.6). Catalysed by pyridoxal 5'-phosphate synthase pdxS subunit: pdxS (IT072_11795); pyridoxal 5'-phosphate synthase pdxT subunit: pdxT (IT072_11790).
* 7,8-Dihydroneopterin 3'-triphosphate => 7,8-Dihydroneopterin. 7,8-Dihydroneopterin 3'-triphosphate + 3 H2O <=> 7,8-Dihydroneopterin + 3 Orthophosphate (R04620, EC 3.1.3.1). Catalysed by alkaline phosphatase: phoA.
* Chorismate => 4-Amino-4-deoxychorismate. Chorismate + L-Glutamine <=> 4-Amino-4-deoxychorismate + L-Glutamate (R01716, EC 2.6.1.85). Catalysed by para-aminobenzoate synthetase: pabB (IT072_10320).
* 4-Amino-4-deoxychorismate => 4-Aminobenzoate. 4-Amino-4-deoxychorismate <=> 4-Aminobenzoate + Pyruvate (R05553, EC 4.1.3.38). Catalysed by 4-amino-4-deoxychorismate lyase: IT072_14440.
* Heme => Heme O. Heme + H2O + trans,trans-Farnesyl diphosphate <=> Heme O + Diphosphate (R07411, EC 2.5.1.141). Catalysed by heme o synthase: IT072_11275.
* GTP => 7,8-Dihydroneopterin 3'-triphosphate. GTP + H2O <=> 7,8-Dihydroneopterin 3'-triphosphate + Formate (R00424, EC 3.5.4.16). Catalysed by GTP cyclohydrolase IA: folE (IT072_16880).
* 4-Methyl-5-(2-phosphooxyethyl)thiazole + 4-Amino-5-hydroxymethyl-2-methylpyrimidine diphosphate => Thiamin monophosphate. 4-Amino-5-hydroxymethyl-2-methylpyrimidine diphosphate + 4-Methyl-5-(2-phosphooxyethyl)thiazole <=> Diphosphate + Thiamin monophosphate (R03223, EC 2.5.1.3). Catalysed by thiamine-phosphate pyrophosphorylase: thiE.
* 5-(2-Hydroxyethyl)-4-methylthiazole => 4-Methyl-5-(2-phosphooxyethyl)thiazole. ATP + 5-(2-Hydroxyethyl)-4-methylthiazole <=> ADP + 4-Methyl-5-(2-phosphooxyethyl)thiazole (R04448, EC 2.7.1.50). Catalysed by hydroxyethylthiazole kinase: thiM (IT072_20370).
* Enzyme N6-(dihydrolipoyl)lysine <=> Enzyme N6-(lipoyl)lysine. Enzyme N6-(dihydrolipoyl)lysine + NAD+ <=> Enzyme N6-(lipoyl)lysine + NADH + H+ (R07618, EC 1.8.1.4). Catalysed by dihydrolipoyl dehydrogenase: lpdA (IT072_12095).
* Pyridoxal <=> Pyridoxal phosphate. ATP + Pyridoxal <=> ADP + Pyridoxal phosphate (R00174, EC 2.7.1.35). Catalysed by pyridoxine kinase: pdxY (IT072_11805).
* Pyridoxine <=> Pyridoxine phosphate. ATP + Pyridoxine <=> ADP + Pyridoxine phosphate (R01909, EC 2.7.1.35). Catalysed by pyridoxine kinase: pdxY.

Other genes on the map:
* folK (IT072_16865): 2-amino-4-hydroxy-6-hydroxymethyldihydropteridine diphosphokinase [K00950; EC 2.7.6.3]

Modules complete in this genome:
* Riboflavin biosynthesis, plants and bacteria, GTP => riboflavin/FMN/FAD (M00125)
* Adenine ribonucleotide biosynthesis, IMP => ADP,ATP (M00049)
* Pantothenate biosynthesis, valine/L-aspartate => pantothenate (M00119)
* Coenzyme A biosynthesis, pantothenate => CoA (M00120)
* Lipoic acid biosynthesis, plants and bacteria, octanoyl-ACP => dihydrolipoyl-E2/H (M00881)
* Pyridoxal phosphate biosynthesis, R5P + glyceraldehyde-3P + glutamine => pyridoxal-P (M00916)
